BiGGr 562_13554: Transport, Outer Membrane Porin (part 1 of 2)
Organism: Escherichia coli (genome 562.13554)
268 reactions and 9 genes.
The model file names no subsystems; reactions are grouped by the subsystem or pathway that their identifiers have in BiGG, VMH, KEGG or MetaCyc, so a group may be only a fragment of its pathway.

1. meso-2,6-Diaminoheptanedioate transport via diffusion (extracellular to periplasm) (26DAHtex)
   meso-2,6-diaminopimelic acid dizwitterion [extracellular space] <=> meso-2,6-diaminopimelic acid dizwitterion [periplasm]
   Genes: POGFGMIM_00268 or POGFGMIM_01055 or POGFGMIM_01861 or POGFGMIM_02967

2. 3-hydroxycinnamic acid transport via diffusion (extracellular to periplasm) (HCINNMtex)
   trans-3-coumarate [extracellular space] <=> trans-3-coumarate [periplasm]
   Genes: POGFGMIM_00268 or POGFGMIM_01055 or POGFGMIM_01861 or POGFGMIM_02967

3. 3-(3-hydroxyphenyl)propionate transport via diffusion (extracellular to periplasm) (HPPPNtex)
   3-(3-hydroxyphenyl)propanoate [extracellular space] <=> 3-(3-hydroxyphenyl)propanoate [periplasm]
   Genes: POGFGMIM_01055 or POGFGMIM_01861 or POGFGMIM_02967 or POGFGMIM_00268

4. Acetate transport via diffusion (extracellular to periplasm) (ACtex)
   acetate [extracellular space] <=> acetate [periplasm]
   Genes: POGFGMIM_00268 or POGFGMIM_01055 or POGFGMIM_01861 or POGFGMIM_02967

5. acetaldehyde transport via diffusion (extracellular to periplasm) (ACALDtex)
   acetaldehyde [extracellular space] <=> acetaldehyde [periplasm]
   Genes: POGFGMIM_00268 or POGFGMIM_01055 or POGFGMIM_01861 or POGFGMIM_02967

6. N-acetyl-D-mannosamine transport via diffusion (extracellular to periplasm) (ACMANAtex)
   N-acetyl-D-mannosamine [extracellular space] <=> N-acetyl-D-mannosamine [periplasm]
   Genes: POGFGMIM_02967 or POGFGMIM_00268 or POGFGMIM_01055 or POGFGMIM_01861

7. L-glutamate transport via diffusion (extracellular to periplasm) (GLUtex)
   L-glutamate(1-) [extracellular space] <=> L-glutamate(1-) [periplasm]
   Genes: POGFGMIM_00268 or POGFGMIM_01055 or POGFGMIM_01861 or POGFGMIM_02967

8. Glycine transport via diffusion (extracellular to periplasm) (GLYtex)
   glycine [extracellular space] <=> glycine [periplasm]
   Genes: POGFGMIM_00268 or POGFGMIM_01055 or POGFGMIM_01861 or POGFGMIM_02967

9. Glyceraldehyde transport via diffusion (extracellular to periplasm) (GLYALDtex)
   D-glyceraldehyde [extracellular space] <=> D-glyceraldehyde [periplasm]
   Genes: POGFGMIM_00268 or POGFGMIM_01055 or POGFGMIM_01861 or POGFGMIM_02967

10. Glycine betaine transport via diffusion (extracellular to periplasm) (GLYBtex)
   glycine betaine [extracellular space] <=> glycine betaine [periplasm]
   Genes: POGFGMIM_00268 or POGFGMIM_01055 or POGFGMIM_01861 or POGFGMIM_02967

11. glycerol transport via diffusion (extracellular to periplasm) (GLYCtex)
   glycerol [extracellular space] <=> glycerol [periplasm]
   Genes: POGFGMIM_00268 or POGFGMIM_01055 or POGFGMIM_01861 or POGFGMIM_02967

12. Glycerol-3-phosphate transport via diffusion (extracellular to periplasm) (GLYC3Ptex)
   sn-glycerol 3-phosphate(2-) [extracellular space] <=> sn-glycerol 3-phosphate(2-) [periplasm]
   Genes: POGFGMIM_00268 or POGFGMIM_01055 or POGFGMIM_01861 or POGFGMIM_02967

13. glycolate transport via diffusion (extracellular to periplasm) (GLYCLTtex)
   glycolate [extracellular space] <=> glycolate [periplasm]
   Genes: POGFGMIM_00268 or POGFGMIM_01055 or POGFGMIM_01861 or POGFGMIM_02967

14. GTP transport via diffusion (extracellular to periplasm) (GTPtex)
   GTP(4-) [extracellular space] <=> GTP(4-) [periplasm]
   Genes: POGFGMIM_01861 or POGFGMIM_02967 or POGFGMIM_00268 or POGFGMIM_01055

15. proton transport via diffusion (extracellular to periplasm) (Htex)
   hydron [extracellular space] <=> hydron [periplasm]
   Genes: POGFGMIM_00268 or POGFGMIM_01055 or POGFGMIM_01861 or POGFGMIM_02967

16. hydrogen transport via diffusion (extracellular to periplasm) (H2tex)
   dihydrogen [extracellular space] <=> dihydrogen [periplasm]
   Genes: POGFGMIM_00268 or POGFGMIM_01055 or POGFGMIM_01861 or POGFGMIM_02967

17. H2O transport via diffusion (extracellular to periplasm) (H2Otex)
   water [extracellular space] <=> water [periplasm]
   Genes: POGFGMIM_04711 or POGFGMIM_01891 or POGFGMIM_01086 or POGFGMIM_02967 or POGFGMIM_00268 or POGFGMIM_01861 or POGFGMIM_01055

18. 1,5-Diaminopentane transport via diffusion (extracellular to periplasm) (DAPtex)
   cadaverine(2+) [extracellular space] <=> cadaverine(2+) [periplasm]
   Genes: POGFGMIM_00268 or POGFGMIM_01055 or POGFGMIM_01861 or POGFGMIM_02967

19. (S)-Propane-1,2-diol transport via diffusion (extracellular to periplasm) (12PPDStex)
   (S)-propane-1,2-diol [extracellular space] <=> (S)-propane-1,2-diol [periplasm]
   Genes: POGFGMIM_00268 or POGFGMIM_01055 or POGFGMIM_01861 or POGFGMIM_02967

20. 2-dehydro-3-deoxy-D-gluconate transport via diffusion (extracellular to periplasm) (DDGLCNtex)
   2-dehydro-3-deoxy-D-gluconate [extracellular space] <=> 2-dehydro-3-deoxy-D-gluconate [periplasm]
   Genes: POGFGMIM_00268 or POGFGMIM_01055 or POGFGMIM_01861 or POGFGMIM_02967

21. D-galacturonate transport via diffusion (extracellular to periplasm) (GALURtex)
   aldehydo-D-galacturonate [extracellular space] <=> aldehydo-D-galacturonate [periplasm]
   Genes: POGFGMIM_00268 or POGFGMIM_01055 or POGFGMIM_01861 or POGFGMIM_02967

22. D-galactose transport via diffusion (extracellular to periplasm) (GALtex)
   alpha-D-galactose [extracellular space] <=> alpha-D-galactose [periplasm]
   Genes: POGFGMIM_00268 or POGFGMIM_01055 or POGFGMIM_01861 or POGFGMIM_02967

23. D-galactarte transport via diffusion (extracellular to periplasm) (GALCTtex)
   galactarate(2-) [extracellular space] <=> galactarate(2-) [periplasm]
   Genes: POGFGMIM_00268 or POGFGMIM_01055 or POGFGMIM_01861 or POGFGMIM_02967

24. D-galactonate transport via diffusion (extracellular to periplasm) (GALCTNtex)
   D-galactonate [extracellular space] <=> D-galactonate [periplasm]
   Genes: POGFGMIM_00268 or POGFGMIM_01055 or POGFGMIM_01861 or POGFGMIM_02967

25. Galactitol transport via diffusion (extracellular to periplasm) (GALTtex)
   galactitol [extracellular space] <=> galactitol [periplasm]
   Genes: POGFGMIM_00268 or POGFGMIM_01055 or POGFGMIM_01861 or POGFGMIM_02967

26. D-glucosamine transport via diffusion (extracellular to periplasm) (GAMtex)
   2-ammonio-2-deoxy-D-glucopyranose [extracellular space] <=> 2-ammonio-2-deoxy-D-glucopyranose [periplasm]
   Genes: POGFGMIM_00268 or POGFGMIM_01055 or POGFGMIM_01861 or POGFGMIM_02967

27. gamma-butyrobetaine transport via diffusion (extracellular to periplasm) (GBBTNtex)
   4-(trimethylammonio)butanoate [extracellular space] <=> 4-(trimethylammonio)butanoate [periplasm]
   Genes: POGFGMIM_00268 or POGFGMIM_01055 or POGFGMIM_01861 or POGFGMIM_02967

28. Indole transport via diffusion (extracellular to periplasm) (INDOLEtex)
   3H-indole [extracellular space] <=> 3H-indole [periplasm]
   Genes: POGFGMIM_00268 or POGFGMIM_01055 or POGFGMIM_01861 or POGFGMIM_02967

29. L-lactate transport via diffusion (extracellular to periplasm) (L_LACtex)
   (S)-lactate [extracellular space] <=> (S)-lactate [periplasm]
   Genes: POGFGMIM_01055 or POGFGMIM_01861 or POGFGMIM_02967 or POGFGMIM_00268

30. L-histidine transport via diffusion (extracellular to periplasm) (HIStex)
   L-histidine zwitterion [extracellular space] <=> L-histidine zwitterion [periplasm]
   Genes: POGFGMIM_00268 or POGFGMIM_01055 or POGFGMIM_01861 or POGFGMIM_02967

31. Hexanoate transport via diffusion (extracellular to periplasm) (HXAtex)
   hexanoate [extracellular space] <=> hexanoate [periplasm]
   Genes: POGFGMIM_00268 or POGFGMIM_01055 or POGFGMIM_01861 or POGFGMIM_02967

32. Hypoxanthine transport via diffusion (extracellular to periplasm) (HYXNtex)
   hypoxanthine [extracellular space] <=> hypoxanthine [periplasm]
   Genes: POGFGMIM_02967 or POGFGMIM_00268 or POGFGMIM_01055 or POGFGMIM_01861

33. L-idonate transport via diffusion (extracellular to periplasm) (IDONtex)
   L-idonate [extracellular space] <=> L-idonate [periplasm]
   Genes: POGFGMIM_00268 or POGFGMIM_01055 or POGFGMIM_01861 or POGFGMIM_02967

34. L-isoleucine transport via diffusion (extracellular to periplasm) (ILEtex)
   L-isoleucine zwitterion [extracellular space] <=> L-isoleucine zwitterion [periplasm]
   Genes: POGFGMIM_00268 or POGFGMIM_01055 or POGFGMIM_01861 or POGFGMIM_02967

35. inositol transport via diffusion (extracellular to periplasm) (INSTtex)
   myo-inositol [extracellular space] <=> myo-inositol [periplasm]
   Genes: POGFGMIM_00268 or POGFGMIM_01055 or POGFGMIM_01861 or POGFGMIM_02967

36. potassium transport via diffusion (extracellular to periplasm) (Ktex)
   potassium(1+) [extracellular space] <=> potassium(1+) [periplasm]
   Genes: POGFGMIM_00268 or POGFGMIM_01055 or POGFGMIM_01861 or POGFGMIM_02967

37. D-glucarate transport via diffusion (extracellular to periplasm) (GLCRtex)
   D-glucarate(2-) [extracellular space] <=> D-glucarate(2-) [periplasm]
   Genes: POGFGMIM_00268 or POGFGMIM_01055 or POGFGMIM_01861 or POGFGMIM_02967

38. D-gluconate transport via diffusion (extracellular to periplasm) (GLCNtex)
   D-gluconate [extracellular space] <=> D-gluconate [periplasm]
   Genes: POGFGMIM_00268 or POGFGMIM_01055 or POGFGMIM_01861 or POGFGMIM_02967

39. D-glucuronat transport via diffusion (extracellular to periplasm) (GLCURtex)
   D-glucopyranuronate [extracellular space] <=> D-glucopyranuronate [periplasm]
   Genes: POGFGMIM_00268 or POGFGMIM_01055 or POGFGMIM_01861 or POGFGMIM_02967

40. L-glutamine transport via diffusion (extracellular to periplasm) (GLNtex)
   L-glutamine [extracellular space] <=> L-glutamine [periplasm]
   Genes: POGFGMIM_01055 or POGFGMIM_01861 or POGFGMIM_02967 or POGFGMIM_00268

41. oxygen transport via diffusion (extracellular to periplasm) (O2tex)
   dioxygen [extracellular space] <=> dioxygen [periplasm]
   Genes: POGFGMIM_00268 or POGFGMIM_01055 or POGFGMIM_01861 or POGFGMIM_02967

42. Octanoate transport via diffusion (extracellular to periplasm) (OCTAtex)
   octanoate [extracellular space] <=> octanoate [periplasm]
   Genes: POGFGMIM_00268 or POGFGMIM_01055 or POGFGMIM_01861 or POGFGMIM_02967

43. D-lactate transport via diffusion (extracellular to periplasm) (D_LACtex)
   (R)-lactate [extracellular space] <=> (R)-lactate [periplasm]
   Genes: POGFGMIM_00268 or POGFGMIM_01055 or POGFGMIM_01861 or POGFGMIM_02967

44. ornithine transport via diffusion (extracellular to periplasm) (ORNtex)
   L-ornithinium(1+) [extracellular space] <=> L-ornithinium(1+) [periplasm]
   Genes: POGFGMIM_00268 or POGFGMIM_01055 or POGFGMIM_01861 or POGFGMIM_02967

45. fructoselysine transporter via diffusion (extracellular) (FRULYStex)
   fructosyllysine(1+) [extracellular space] <=> fructosyllysine(1+) [periplasm]
   Genes: POGFGMIM_00268 or POGFGMIM_01055 or POGFGMIM_01861 or POGFGMIM_02967

46. glucose transport via diffusion (extracellular to periplasm) (GLCtex)
   D-glucopyranose [extracellular space] => D-glucopyranose [periplasm]
   Genes: POGFGMIM_04893

47. L-aspartate transport via diffusion (extracellular to periplasm) (ASPtex)
   L-aspartate(1-) [extracellular space] <=> L-aspartate(1-) [periplasm]
   Genes: POGFGMIM_00268 or POGFGMIM_01055 or POGFGMIM_01861 or POGFGMIM_02967

48. L-phenylalanine transport via diffusion (extracellular to periplasm) (PHEtex)
   L-phenylalanine zwitterion [extracellular space] <=> L-phenylalanine zwitterion [periplasm]
   Genes: POGFGMIM_00268 or POGFGMIM_01055 or POGFGMIM_01861 or POGFGMIM_02967

49. phosphate transport via diffusion (extracellular to periplasm) (PItex)
   hydrogenphosphate [extracellular space] <=> hydrogenphosphate [periplasm]
   Genes: POGFGMIM_00268 or POGFGMIM_01055 or POGFGMIM_01861 or POGFGMIM_02967

50. L-rhamnose transport via diffusion (extracellular to periplasm) (RMNtex)
   L-rhamnopyranose [extracellular space] <=> L-rhamnopyranose [periplasm]
   Genes: POGFGMIM_00268 or POGFGMIM_02967 or POGFGMIM_01055 or POGFGMIM_01861

51. Lactose transport via diffusion (extracellular to periplasm) (LCTStex)
   lactose [extracellular space] <=> lactose [periplasm]
   Genes: POGFGMIM_00268 or POGFGMIM_01055 or POGFGMIM_01861 or POGFGMIM_02967

52. L-leucine transport via diffusion (extracellular to periplasm) (LEUtex)
   L-leucine zwitterion [extracellular space] <=> L-leucine zwitterion [periplasm]
   Genes: POGFGMIM_00268 or POGFGMIM_01055 or POGFGMIM_01861 or POGFGMIM_02967

53. L-lysine transport via diffusion (extracellular to periplasm) (LYStex)
   L-lysinium(1+) [extracellular space] <=> L-lysinium(1+) [periplasm]
   Genes: POGFGMIM_00268 or POGFGMIM_01055 or POGFGMIM_01861 or POGFGMIM_02967

54. L-Lyxose transport via diffusion (extracellular to periplasm) (LYXtex)
   L-lyxopyranose [extracellular space] <=> L-lyxopyranose [periplasm]
   Genes: POGFGMIM_00268 or POGFGMIM_01055 or POGFGMIM_01861 or POGFGMIM_02967

55. D-mannose transport via diffusion (extracellular to periplasm) (MANtex)
   D-mannopyranose [extracellular space] <=> D-mannopyranose [periplasm]
   Genes: POGFGMIM_00268 or POGFGMIM_01055 or POGFGMIM_01861 or POGFGMIM_02967

56. Mannose 6-phosphate transport via diffusion (extracellular to periplasm) (MAN6Ptex)
   alpha-D-mannose 6-phosphate(2-) [extracellular space] <=> alpha-D-mannose 6-phosphate(2-) [periplasm]
   Genes: POGFGMIM_02967 or POGFGMIM_00268 or POGFGMIM_01055 or POGFGMIM_01861

57. melibiose transport via diffusion (extracellular to periplasm) (MELIBtex)
   melibiose [extracellular space] <=> melibiose [periplasm]
   Genes: POGFGMIM_00268 or POGFGMIM_01055 or POGFGMIM_01861 or POGFGMIM_02967

58. Dimethyl sulfoxide transport via diffusion (extracellular to periplasm) (DMSOtex)
   dimethyl sulfoxide [extracellular space] <=> dimethyl sulfoxide [periplasm]
   Genes: POGFGMIM_00268 or POGFGMIM_01055 or POGFGMIM_01861 or POGFGMIM_02967

59. D-fructose transport via diffusion (extracellular to periplasm) (FRUtex)
   beta-D-fructofuranose [extracellular space] <=> beta-D-fructofuranose [periplasm]
   Genes: POGFGMIM_00268 or POGFGMIM_01055 or POGFGMIM_01861 or POGFGMIM_02967

60. L-fucose transport via diffusion (extracellular to periplasm) (FUCtex)
   alpha-L-fucose [extracellular space] <=> alpha-L-fucose [periplasm]
   Genes: POGFGMIM_00268 or POGFGMIM_01055 or POGFGMIM_01861 or POGFGMIM_02967

61. Fumarate transport via diffusion (extracellular to periplasm) (FUMtex)
   fumarate(2-) [extracellular space] <=> fumarate(2-) [periplasm]
   Genes: POGFGMIM_00268 or POGFGMIM_01055 or POGFGMIM_01861 or POGFGMIM_02967

62. iron (II) transport via diffusion (extracellular to periplasm) (FE2tex)
   iron(2+) [extracellular space] <=> iron(2+) [periplasm]
   Genes: POGFGMIM_01861 or POGFGMIM_02967 or POGFGMIM_00268 or POGFGMIM_01055

63. NMN transport via diffusion (extracellular to periplasm) (NMNtex)
   NMN(-) [extracellular space] <=> NMN(-) [periplasm]
   Genes: POGFGMIM_00268 or POGFGMIM_01055 or POGFGMIM_01861 or POGFGMIM_02967

64. nitrite transport via diffusion (extracellular to periplasm) (NO2tex)
   nitrite [extracellular space] <=> nitrite [periplasm]
   Genes: POGFGMIM_00268 or POGFGMIM_01055 or POGFGMIM_01861 or POGFGMIM_02967

65. 23cAMP transport via diffusion (extracellular to periplasm) (23CAMPtex)
   2',3'-cyclic AMP(1-) [extracellular space] <=> 2',3'-cyclic AMP(1-) [periplasm]
   Genes: POGFGMIM_00268 or POGFGMIM_01055 or POGFGMIM_01861 or POGFGMIM_02967

66. 23cCMP transport via diffusion (extracellular to periplasm) (23CCMPtex)
   2',3'-cyclic CMP(1-) [extracellular space] <=> 2',3'-cyclic CMP(1-) [periplasm]
   Genes: POGFGMIM_00268 or POGFGMIM_01055 or POGFGMIM_01861 or POGFGMIM_02967

67. 23cUMP transport via diffusion (extracellular to periplasm) (23CUMPtex)
   2',3'-cyclic UMP(1-) [extracellular space] <=> 2',3'-cyclic UMP(1-) [periplasm]
   Genes: POGFGMIM_00268 or POGFGMIM_01055 or POGFGMIM_01861 or POGFGMIM_02967

68. 23cGMP transport via diffusion (extracellular to periplasm) (23CGMPtex)
   2',3'-cyclic GMP(1-) [extracellular space] <=> 2',3'-cyclic GMP(1-) [periplasm]
   Genes: POGFGMIM_00268 or POGFGMIM_01055 or POGFGMIM_01861 or POGFGMIM_02967

69. 3AMP transport via diffusion (extracellular to periplasm) (3AMPtex)
   3'-AMP(2-) [extracellular space] <=> 3'-AMP(2-) [periplasm]
   Genes: POGFGMIM_00268 or POGFGMIM_01055 or POGFGMIM_01861 or POGFGMIM_02967

70. 3CMP transport via diffusion (extracellular to periplasm) (3CMPtex)
   3'-CMP(2-) [extracellular space] <=> 3'-CMP(2-) [periplasm]
   Genes: POGFGMIM_00268 or POGFGMIM_01055 or POGFGMIM_01861 or POGFGMIM_02967

71. GDP transport via diffusion (extracellular to periplasm) (GDPtex)
   GDP(3-) [extracellular space] <=> GDP(3-) [periplasm]
   Genes: POGFGMIM_01055 or POGFGMIM_01861 or POGFGMIM_02967 or POGFGMIM_00268

72. Trimethylamine transport via diffusion (extracellular to periplasm) (TMAtex)
   trimethylammonium [extracellular space] <=> trimethylammonium [periplasm]
   Genes: POGFGMIM_00268 or POGFGMIM_01055 or POGFGMIM_01861 or POGFGMIM_02967

73. Trimethylamine N-oxide transport via diffusion (extracellular to periplasm) (TMAOtex)
   trimethylamine N-oxide [extracellular space] <=> trimethylamine N-oxide [periplasm]
   Genes: POGFGMIM_00268 or POGFGMIM_01055 or POGFGMIM_01861 or POGFGMIM_02967

74. trehalose transport via diffusion (extracellular to periplasm) (TREtex)
   alpha,alpha-trehalose [extracellular space] <=> alpha,alpha-trehalose [periplasm]
   Genes: POGFGMIM_00268 or POGFGMIM_01055 or POGFGMIM_01861 or POGFGMIM_02967

75. L-tryptophan transport via diffusion (extracellular to periplasm) (TRPtex)
   L-tryptophan zwitterion [extracellular space] <=> L-tryptophan zwitterion [periplasm]
   Genes: POGFGMIM_00268 or POGFGMIM_01055 or POGFGMIM_01861 or POGFGMIM_02967

76. Pantothenate transport via diffusion (extracellular to periplasm) (PNTOtex)
   (R)-pantothenate [extracellular space] <=> (R)-pantothenate [periplasm]
   Genes: POGFGMIM_00268 or POGFGMIM_01055 or POGFGMIM_01861 or POGFGMIM_02967

77. L-tyrosine transport via diffusion (extracellular to periplasm) (TYRtex)
   L-tyrosine [extracellular space] <=> L-tyrosine [periplasm]
   Genes: POGFGMIM_00268 or POGFGMIM_01055 or POGFGMIM_01861 or POGFGMIM_02967

78. uracil transport via diffusion (extracellular to periplasm) (URAtex)
   uracil [extracellular space] <=> uracil [periplasm]
   Genes: POGFGMIM_00268 or POGFGMIM_01055 or POGFGMIM_01861 or POGFGMIM_02967

79. Urea transport via diffusion (extracellular to periplasm) (UREAtex)
   carbamimidic acid [extracellular space] <=> carbamimidic acid [periplasm]
   Genes: POGFGMIM_00268 or POGFGMIM_01055 or POGFGMIM_01861 or POGFGMIM_02967

80. ethanesulfonate transport via diffusion (extracellular to periplasm) (ETHSO3tex)
   ethanesulfonate [extracellular space] <=> ethanesulfonate [periplasm]
   Genes: POGFGMIM_00268 or POGFGMIM_01055 or POGFGMIM_01861 or POGFGMIM_02967

81. butanesulfonate transport via diffusion (extracellular to periplasm) (BUTSO3tex)
   butane-1-sulfonate [extracellular space] <=> butane-1-sulfonate [periplasm]
   Genes: POGFGMIM_00268 or POGFGMIM_01055 or POGFGMIM_01861 or POGFGMIM_02967

82. lipoate transport via diffusion (extracellular to periplasm) (LIPOtex)
   (R)-lipoic acid [extracellular space] <=> (R)-lipoic acid [periplasm]
   Genes: POGFGMIM_01861 or POGFGMIM_02967 or POGFGMIM_01055 or POGFGMIM_00268

83. L-valine transport via diffusion (extracellular to periplasm) (VALtex)
   L-valine zwitterion [extracellular space] <=> L-valine zwitterion [periplasm]
   Genes: POGFGMIM_00268 or POGFGMIM_01055 or POGFGMIM_01861 or POGFGMIM_02967

84. xanthine transport via diffusion (extracellular to periplasm) (XANtex)
   7H-xanthine [extracellular space] <=> 7H-xanthine [periplasm]
   Genes: POGFGMIM_00268 or POGFGMIM_01055 or POGFGMIM_01861 or POGFGMIM_02967

85. D-xylose transport via diffusion (extracellular to periplasm) (XYLtex)
   D-xylopyranose [extracellular space] <=> D-xylopyranose [periplasm]
   Genes: POGFGMIM_00268 or POGFGMIM_01055 or POGFGMIM_01861 or POGFGMIM_02967

86. 3-phenylpropionate transport via diffusion (extracellular to periplasm) (PPPNtex)
   3-phenylpropionate [extracellular space] <=> 3-phenylpropionate [periplasm]
   Genes: POGFGMIM_00268 or POGFGMIM_01055 or POGFGMIM_01861 or POGFGMIM_02967

87. 4-aminobutyrate transport via diffusion (extracellular to periplasm) (ABUTtex)
   gamma-aminobutyric acid [extracellular space] <=> gamma-aminobutyric acid [periplasm]
   Genes: POGFGMIM_00268 or POGFGMIM_01055 or POGFGMIM_01861 or POGFGMIM_02967

88. Phosphonate transport via diffusion (extracellular to periplasm) (PPTtex)
   hydrogenphosphite [extracellular space] <=> hydrogenphosphite [periplasm]
   Genes: POGFGMIM_00268 or POGFGMIM_01055 or POGFGMIM_01861 or POGFGMIM_02967

89. beta D-galactose transport via diffusion (extracellular to periplasm) (GALBDtex)
   beta-D-galactose [extracellular space] <=> beta-D-galactose [periplasm]
   Genes: POGFGMIM_02967 or POGFGMIM_00268 or POGFGMIM_01055 or POGFGMIM_01861

90. putrescine transport via diffusion (extracellular to periplasm) (PTRCtex)
   1,4-butanediammonium [extracellular space] <=> 1,4-butanediammonium [periplasm]
   Genes: POGFGMIM_00268 or POGFGMIM_01055 or POGFGMIM_01861 or POGFGMIM_02967

91. pyruvate transport via diffusion (extracellular to periplasm) (PYRtex)
   pyruvate [extracellular space] <=> pyruvate [periplasm]
   Genes: POGFGMIM_00268 or POGFGMIM_01055 or POGFGMIM_01861 or POGFGMIM_02967

92. sulfoaceate transport via diffusion (extracellular to periplasm) (SULFACtex)
   sulfonatoacetate [extracellular space] <=> sulfonatoacetate [periplasm]
   Genes: POGFGMIM_01861 or POGFGMIM_02967 or POGFGMIM_00268 or POGFGMIM_01055

93. D-serine transport via diffusion (extracellular to periplasm) (DSERtex)
   D-serine [extracellular space] <=> D-serine [periplasm]
   Genes: POGFGMIM_00268 or POGFGMIM_01055 or POGFGMIM_01861 or POGFGMIM_02967

94. L-serine transport via diffusion (extracellular to periplasm) (SERtex)
   L-serine [extracellular space] <=> L-serine [periplasm]
   Genes: POGFGMIM_00268 or POGFGMIM_01055 or POGFGMIM_01861 or POGFGMIM_02967

95. nitric oxide transport via diffusion (extracellular to periplasm) (NOtex)
   nitric oxide [extracellular space] <=> nitric oxide [periplasm]
   Genes: POGFGMIM_00268 or POGFGMIM_01055 or POGFGMIM_01861 or POGFGMIM_02967

96. nitrious oxide transport via diffusion (extracellular to periplasm) (N2Otex)
   dinitrogen oxide [extracellular space] <=> dinitrogen oxide [periplasm]
   Genes: POGFGMIM_00268 or POGFGMIM_01055 or POGFGMIM_01861 or POGFGMIM_02967

97. phenethylamine transport via diffusion (extracellular to periplasm) (PEAMNtex)
   2-phenylethanaminium [extracellular space] <=> 2-phenylethanaminium [periplasm]
   Genes: POGFGMIM_00268 or POGFGMIM_01055 or POGFGMIM_01861 or POGFGMIM_02967

98. phenethylacetaldehyde transport via diffusion (extracellular to periplasm) (PACALDtex)
   phenylacetaldehyde [extracellular space] <=> phenylacetaldehyde [periplasm]
   Genes: POGFGMIM_00268 or POGFGMIM_01055 or POGFGMIM_01861 or POGFGMIM_02967

99. N-acetyl-D-galactosamine 1-phosphate transport via diffusion (extracellular to periplasm) (ACGAL1Ptex)
   N-acetyl-alpha-D-galactosamine 1-phosphate(2-) [extracellular space] <=> N-acetyl-alpha-D-galactosamine 1-phosphate(2-) [periplasm]
   Genes: POGFGMIM_00268 or POGFGMIM_01055 or POGFGMIM_01861 or POGFGMIM_02967

100. N-acetyl-D-galactosamine transport via diffusion (extracellular to periplasm) (ACGALtex)
   N-acetyl-alpha-D-galactosamine [extracellular space] <=> N-acetyl-alpha-D-galactosamine [periplasm]
   Genes: POGFGMIM_00268 or POGFGMIM_01055 or POGFGMIM_01861 or POGFGMIM_02967

101. D-glucuronate 1-phosphate transport via diffusion (extracellular to periplasm) (GLCUR1Ptex)
   1-phosphonato-alpha-D-glucuronate(3-) [extracellular space] <=> 1-phosphonato-alpha-D-glucuronate(3-) [periplasm]
   Genes: POGFGMIM_00268 or POGFGMIM_01055 or POGFGMIM_01861 or POGFGMIM_02967

102. UDP-D-glucuronate transport via diffusion (extracellular to periplasm) (UDPGLCURtex)
   UDP-alpha-D-glucuronate(3-) [extracellular space] <=> UDP-alpha-D-glucuronate(3-) [periplasm]
   Genes: POGFGMIM_00268 or POGFGMIM_01055 or POGFGMIM_01861 or POGFGMIM_02967

103. isethionate transport via diffusion (extracellular to periplasm) (ISETACtex)
   isethionate [extracellular space] <=> isethionate [periplasm]
   Genes: POGFGMIM_00268 or POGFGMIM_01055 or POGFGMIM_01861 or POGFGMIM_02967

104. UDPglucose transport via diffusion (extracellular to periplasm) (UDPGtex)
   UDP-alpha-D-glucose(2-) [extracellular space] <=> UDP-alpha-D-glucose(2-) [periplasm]
   Genes: POGFGMIM_00268 or POGFGMIM_01055 or POGFGMIM_01861 or POGFGMIM_02967

105. UDPgalactose transport via diffusion (extracellular to periplasm) (UDPGALtex)
   UDP-alpha-D-galactose(2-) [extracellular space] <=> UDP-alpha-D-galactose(2-) [periplasm]
   Genes: POGFGMIM_01055 or POGFGMIM_01861 or POGFGMIM_02967 or POGFGMIM_00268

106. N-acetyl-D-glucosamine 1-phosphate transport via diffusion (extracellular to periplasm) (ACGAM1Ptex)
   N-acetyl-alpha-D-glucosamine 1-phosphate(2-) [extracellular space] <=> N-acetyl-alpha-D-glucosamine 1-phosphate(2-) [periplasm]
   Genes: POGFGMIM_00268 or POGFGMIM_01055 or POGFGMIM_01861 or POGFGMIM_02967

107. UDP-N-acetyl-D-glucosamine transport via diffusion (extracellular to periplasm) (UACGAMtex)
   UDP-N-acetyl-alpha-D-glucosamine(2-) [extracellular space] <=> UDP-N-acetyl-alpha-D-glucosamine(2-) [periplasm]
   Genes: POGFGMIM_00268 or POGFGMIM_01055 or POGFGMIM_01861 or POGFGMIM_02967

108. UDP-N-acetyl-D-galactosamine transport via diffusion (extracellular to periplasm) (UDPACGALtex)
   UDP-N-acetyl-alpha-D-galactosamine(2-) [extracellular space] <=> UDP-N-acetyl-alpha-D-galactosamine(2-) [periplasm]
   Genes: POGFGMIM_00268 or POGFGMIM_01055 or POGFGMIM_01861 or POGFGMIM_02967

109. Cyanide transport via diffusion (extracellular to periplasm) (CYANtex)
   hydrogen cyanide [extracellular space] <=> hydrogen cyanide [periplasm]
   Genes: POGFGMIM_00268 or POGFGMIM_01055 or POGFGMIM_01861 or POGFGMIM_02967

110. sulfite transport via diffusion (extracellular to periplasm) (SO3tex)
   sulfite [extracellular space] <=> sulfite [periplasm]
   Genes: POGFGMIM_00268 or POGFGMIM_01055 or POGFGMIM_01861 or POGFGMIM_02967

111. Thiocyanate transport via diffusion (extracellular to periplasm) (TCYNTtex)
   thiocyanate [extracellular space] <=> thiocyanate [periplasm]
   Genes: POGFGMIM_00268 or POGFGMIM_01055 or POGFGMIM_01861 or POGFGMIM_02967

112. L-methionine S-oxide diffusion (extracellular) (METSOX1tex)
   L-methionine (S)-S-oxide [extracellular space] <=> L-methionine (S)-S-oxide [periplasm]
   Genes: POGFGMIM_00268 or POGFGMIM_01055 or POGFGMIM_01861 or POGFGMIM_02967

113. L-methionine R-oxide diffusion (extracellular) (METSOX2tex)
   L-methionine (R)-S-oxide [extracellular space] <=> L-methionine (R)-S-oxide [periplasm]
   Genes: POGFGMIM_00268 or POGFGMIM_01055 or POGFGMIM_01861 or POGFGMIM_02967

114. 3UMP transport via diffusion (extracellular to periplasm) (3UMPtex)
   3'-UMP(2-) [extracellular space] <=> 3'-UMP(2-) [periplasm]
   Genes: POGFGMIM_00268 or POGFGMIM_01055 or POGFGMIM_01861 or POGFGMIM_02967

115. methanesulfonate transport via diffusion (extracellular to periplasm) (MSO3tex)
   methanesulfonate [extracellular space] <=> methanesulfonate [periplasm]
   Genes: POGFGMIM_00268 or POGFGMIM_01055 or POGFGMIM_01861 or POGFGMIM_02967

116. 3GMP transport via diffusion (extracellular to periplasm) (3GMPtex)
   guanosine 3'-monophosphate(2-) [extracellular space] <=> guanosine 3'-monophosphate(2-) [periplasm]
   Genes: POGFGMIM_00268 or POGFGMIM_01055 or POGFGMIM_01861 or POGFGMIM_02967

117. sulfate transport via diffusion (extracellular to periplasm) (SO4tex)
   sulfate [extracellular space] <=> sulfate [periplasm]
   Genes: POGFGMIM_00268 or POGFGMIM_01055 or POGFGMIM_01861 or POGFGMIM_02967

118. dopamine transport via diffusion (extracellular to periplasm) (DOPAtex)
   dopaminium(1+) [extracellular space] <=> dopaminium(1+) [periplasm]
   Genes: POGFGMIM_00268 or POGFGMIM_01055 or POGFGMIM_01861 or POGFGMIM_02967

119. 4-hydroxyphenylacetaldehyde transport via diffusion (extracellular to periplasm) (4HOXPACDtex)
   (4-hydroxyphenyl)acetaldehyde [extracellular space] <=> (4-hydroxyphenyl)acetaldehyde [periplasm]
   Genes: POGFGMIM_00268 or POGFGMIM_01055 or POGFGMIM_01861 or POGFGMIM_02967

120. spermidine transport via diffusion (extracellular to periplasm) (SPMDtex)
   spermidine(3+) [extracellular space] <=> spermidine(3+) [periplasm]
   Genes: POGFGMIM_02967 or POGFGMIM_00268 or POGFGMIM_01055 or POGFGMIM_01861

121. ethanolamine transport via diffusion (extracellular) (ETHAtex)
   ethanolaminium(1+) [extracellular space] <=> ethanolaminium(1+) [periplasm]
   Genes: POGFGMIM_00268 or POGFGMIM_01055 or POGFGMIM_01861 or POGFGMIM_02967

122. glycerophosphserine transport via diffusion (extracellular to periplasm) (G3PStex)
   sn-glycero-3-phosphoserine(1-) [extracellular space] <=> sn-glycero-3-phosphoserine(1-) [periplasm]
   Genes: POGFGMIM_00268 or POGFGMIM_01055 or POGFGMIM_01861 or POGFGMIM_02967

123. succinate transport via diffusion (extracellular to periplasm) (SUCCtex)
   succinate(2-) [extracellular space] <=> succinate(2-) [periplasm]
   Genes: POGFGMIM_00268 or POGFGMIM_01055 or POGFGMIM_01861 or POGFGMIM_02967

124. sucrose transport transport via diffusion (extracellular to periplasm) (SUCRtex)
   sucrose [extracellular space] <=> sucrose [periplasm]
   Genes: POGFGMIM_00268 or POGFGMIM_01055 or POGFGMIM_01861 or POGFGMIM_02967

125. Glycerol-2-phosphate transport via diffusion (extracellular to periplasm) (GLYC2Ptex)
   glycerol 2-phosphate(2-) [extracellular space] <=> glycerol 2-phosphate(2-) [periplasm]
   Genes: POGFGMIM_00268 or POGFGMIM_01055 or POGFGMIM_01861 or POGFGMIM_02967

126. phospho-L-serine transport via diffusion (extracellular to periplasm) (PSERtex)
   O-phosphonato-L-serine(2-) [extracellular space] <=> O-phosphonato-L-serine(2-) [periplasm]
   Genes: POGFGMIM_00268 or POGFGMIM_01055 or POGFGMIM_01861 or POGFGMIM_02967

127. Tartrate transport via diffusion (extracellular to periplasm) (TARTRtex)
   L-tartrate(2-) [extracellular space] <=> L-tartrate(2-) [periplasm]
   Genes: POGFGMIM_00268 or POGFGMIM_01055 or POGFGMIM_01861 or POGFGMIM_02967

128. Ribose 5-phosphate transport via diffusion (extracellular to periplasm) (R5Ptex)
   D-ribofuranose 5-phosphate(2-) [extracellular space] <=> D-ribofuranose 5-phosphate(2-) [periplasm]
   Genes: POGFGMIM_00268 or POGFGMIM_01055 or POGFGMIM_01861 or POGFGMIM_02967

129. phospho-L-threonine transport via diffusion (extracellular to periplasm) (THRPtex)
   O-phosphonato-L-threonine(2-) [extracellular space] <=> O-phosphonato-L-threonine(2-) [periplasm]
   Genes: POGFGMIM_00268 or POGFGMIM_01055 or POGFGMIM_01861 or POGFGMIM_02967

130. phopho-L-tyrosine transport via diffusion (extracellular to periplasm) (TYRPtex)
   O(4)-phosphonatotyrosine(2-) [extracellular space] <=> O(4)-phosphonatotyrosine(2-) [periplasm]
   Genes: POGFGMIM_00268 or POGFGMIM_01055 or POGFGMIM_01861 or POGFGMIM_02967

131. taurine transport via diffusion (extracellular to periplasm) (TAURtex)
   taurine [extracellular space] <=> taurine [periplasm]
   Genes: POGFGMIM_00268 or POGFGMIM_01055 or POGFGMIM_01861 or POGFGMIM_02967

132. L-threonine transport via diffusion (extracellular to periplasm) (THRtex)
   L-threonine zwitterion [extracellular space] <=> L-threonine zwitterion [periplasm]
   Genes: POGFGMIM_00268 or POGFGMIM_01055 or POGFGMIM_01861 or POGFGMIM_02967

133. thymidine transport via diffusion (extracellular to periplasm) (THMDtex)
   thymidine [extracellular space] <=> thymidine [periplasm]
   Genes: POGFGMIM_00268 or POGFGMIM_01055 or POGFGMIM_01861 or POGFGMIM_02967

134. citrate transport via diffusion (extracellular to periplasm) (CITtex)
   citrate(3-) [extracellular space] <=> citrate(3-) [periplasm]
   Genes: POGFGMIM_00268 or POGFGMIM_01055 or POGFGMIM_01861 or POGFGMIM_02967